# Biosynthesis of amino acids - Silurus meridionalis (southern catfish)
KEGG pathway smeo01230
Organism: Silurus meridionalis (southern catfish) (Eukaryotes > Animals > Fishes > Siluriformes)
Genes are placed on KEGG's reference pathway by orthology. The organism may not use every step.
Class: Pathway map

## Glycolysis, core module involving three-carbon compounds (module M00002, complete in this genome)
1. Glycerone phosphate <=> D-Glyceraldehyde 3-phosphate. D-Glyceraldehyde 3-phosphate <=> Glycerone phosphate (R01015, EC 5.3.1.1). Catalysed by triosephosphate isomerase (TIM): tpi1b (124385237).
2. D-Glyceraldehyde 3-phosphate <=> 3-Phospho-D-glyceroyl phosphate. D-Glyceraldehyde 3-phosphate + Orthophosphate + NAD+ <=> 3-Phospho-D-glyceroyl phosphate + NADH + H+ (R01061, EC 1.2.1.12). Catalysed by glyceraldehyde 3-phosphate dehydrogenase (phosphorylating): gapdh (124384832).
3. 3-Phospho-D-glyceroyl phosphate <=> 3-Phospho-D-glycerate. ATP + 3-Phospho-D-glycerate <=> ADP + 3-Phospho-D-glyceroyl phosphate (R01512, EC 2.7.2.3). Catalysed by phosphoglycerate kinase: pgk1 (124398267).
4. 3-Phospho-D-glycerate <=> 2-Phospho-D-glycerate. 2-Phospho-D-glycerate <=> 3-Phospho-D-glycerate (R01518, EC 5.4.2.11). Catalysed by 2,3-bisphosphoglycerate-dependent phosphoglycerate mutase: pgam2 (124398383), pgam1a (124398404).
5. 2-Phospho-D-glycerate <=> Phosphoenolpyruvate. 2-Phospho-D-glycerate <=> Phosphoenolpyruvate + H2O (R00658, EC 4.2.1.11). Catalysed by enolase 1/2/3: 124379377, 124382192, eno1b (124392291); enolase 4: eno4 (124389697).
6. Phosphoenolpyruvate => Pyruvate. ATP + Pyruvate <=> ADP + Phosphoenolpyruvate (R00200, EC 2.7.1.40). Catalysed by pyruvate kinase: pklr (124383783), pkmb (124391892), pkma (124395662).

## Urea cycle (module M00029, complete in this genome)
1. Ammonia => Carbamoyl phosphate. 2 ATP + Ammonia + CO2 + H2O <=> 2 ADP + Orthophosphate + Carbamoyl phosphate (R00149, EC 6.3.4.16). Catalysed by carbamoyl-phosphate synthase (ammonia): cps1 (124383048).
2. Carbamoyl phosphate + L-Ornithine => L-Citrulline. Carbamoyl phosphate + L-Ornithine <=> Orthophosphate + L-Citrulline (R01398, EC 2.1.3.3). Catalysed by ornithine carbamoyltransferase: otc (124382921), 124382942.
3. L-Citrulline + L-Aspartate => N-(L-Arginino)succinate. ATP + L-Citrulline + L-Aspartate <=> AMP + Diphosphate + N-(L-Arginino)succinate (R01954, EC 6.3.4.5). Catalysed by argininosuccinate synthase: ass1 (124379318).
4. N-(L-Arginino)succinate => L-Arginine + Fumarate. N-(L-Arginino)succinate <=> Fumarate + L-Arginine (R01086, EC 4.3.2.1). Catalysed by argininosuccinate lyase: asl (124398373).
5. L-Arginine => L-Ornithine + Urea. L-Arginine + H2O <=> L-Ornithine + Urea (R00551, EC 3.5.3.1). Catalysed by arginase: arg1 (124388754), arg2 (124401485).

## Pentose phosphate pathway, non-oxidative phase, fructose-6P => ribose-5P (module M00007, complete in this genome)
1. D-Fructose 6-phosphate + D-Glyceraldehyde 3-phosphate <=> D-Erythrose 4-phosphate + D-Xylulose 5-phosphate (R01067, EC 2.2.1.1). Catalysed by transketolase: tkta (124400334).
2. D-Erythrose 4-phosphate + D-Fructose 6-phosphate <=> Sedoheptulose 7-phosphate + D-Glyceraldehyde 3-phosphate. Sedoheptulose 7-phosphate + D-Glyceraldehyde 3-phosphate <=> D-Erythrose 4-phosphate + D-Fructose 6-phosphate (R08575, EC 2.2.1.2). Catalysed by transaldolase: taldo1 (124395694).
3. Sedoheptulose 7-phosphate + D-Glyceraldehyde 3-phosphate <=> D-Ribose 5-phosphate + D-Xylulose 5-phosphate (R01641, EC 2.2.1.1). Catalysed by transketolase: tkta.
4. D-Xylulose 5-phosphate <=> D-Ribulose 5-phosphate. D-Ribulose 5-phosphate <=> D-Xylulose 5-phosphate (R01529, EC 5.1.3.1). Catalysed by ribulose-phosphate 3-epimerase: rpe (124382711).
5. D-Ribulose 5-phosphate <=> D-Ribose 5-phosphate. D-Ribose 5-phosphate <=> D-Ribulose 5-phosphate (R01056, EC 5.3.1.6). Catalysed by ribose 5-phosphate isomerase A: rpia (124402589).

## Citrate cycle, first carbon oxidation, oxaloacetate => 2-oxoglutarate (module M00010, complete in this genome)
1. Oxaloacetate + Acetyl-CoA => Citrate. Citrate + CoA <=> Acetyl-CoA + H2O + Oxaloacetate (R00351, EC 2.3.3.1). Catalysed by citrate synthase: cs (124398870).
2. Citrate => Isocitrate. Citrate <=> cis-Aconitate + H2O (R01325, EC 4.2.1.3). Catalysed by aconitate hydratase: aco1 (124387328), aco2 (124389106). Then: Isocitrate <=> cis-Aconitate + H2O (R01900, EC 4.2.1.3). Catalysed by aconitate hydratase: aco1, aco2. Alternatively: Citrate <=> Isocitrate (R01324, EC 4.2.1.3). Catalysed by aconitate hydratase: aco1, aco2.
3. Isocitrate => 2-Oxoglutarate. Isocitrate + NADP+ <=> Oxalosuccinate + NADPH + H+ (R01899, EC 1.1.1.42). Catalysed by isocitrate dehydrogenase: idh1 (124382716), idh2 (124395588). Then: Oxalosuccinate <=> 2-Oxoglutarate + CO2 (R00268, EC 1.1.1.42). Catalysed by isocitrate dehydrogenase: idh1, idh2. Alternatively: Isocitrate + NADP+ <=> 2-Oxoglutarate + CO2 + NADPH + H+ (R00267, EC 1.1.1.42). Catalysed by isocitrate dehydrogenase: idh1, idh2. Alternatively: Isocitrate + NAD+ <=> 2-Oxoglutarate + CO2 + NADH + H+ (R00709, EC 1.1.1.41). Catalysed by isocitrate dehydrogenase (NAD+): idh3a (124392761), idh3b (124397942), 124398739, idh3g (124399285).

## Serine biosynthesis, glycerate-3P => serine (module M00020, complete in this genome)
1. 3-Phospho-D-glycerate <=> 3-Phosphonooxypyruvate. 3-Phospho-D-glycerate + NAD+ <=> 3-Phosphonooxypyruvate + NADH + H+ (R01513, EC 1.1.1.95). Catalysed by D-3-phosphoglycerate dehydrogenase / 2-oxoglutarate reductase: phgdh (124383361).
2. 3-Phosphonooxypyruvate <=> O-Phospho-L-serine. O-Phospho-L-serine + 2-Oxoglutarate <=> 3-Phosphonooxypyruvate + L-Glutamate (R04173, EC 2.6.1.52). Catalysed by phosphoserine aminotransferase: 124380336, psat1 (124380778).
3. O-Phospho-L-serine => L-Serine. O-Phospho-L-serine + H2O <=> L-Serine + Orthophosphate (R00582, EC 3.1.3.3). Catalysed by phosphoserine phosphatase: psph (124403154).

## Proline biosynthesis, glutamate => proline (module M00015, complete in this genome)
1. L-Glutamate => L-Glutamyl 5-phosphate. ATP + L-Glutamate <=> ADP + L-Glutamyl 5-phosphate (R00239, EC 2.7.2.11). Catalysed by delta-1-pyrroline-5-carboxylate synthetase: aldh18a1 (124389301).
2. L-Glutamyl 5-phosphate => L-Glutamate 5-semialdehyde. L-Glutamate 5-semialdehyde + Orthophosphate + NADP+ <=> L-Glutamyl 5-phosphate + NADPH + H+ (R03313, EC 1.2.1.41). Catalysed by delta-1-pyrroline-5-carboxylate synthetase: aldh18a1.
3. L-Glutamate 5-semialdehyde => (S)-1-Pyrroline-5-carboxylate. L-Glutamate 5-semialdehyde <=> (S)-1-Pyrroline-5-carboxylate + H2O (R03314). Non-enzymatic.
4. (S)-1-Pyrroline-5-carboxylate => L-Proline. L-Proline + NADP+ <=> (S)-1-Pyrroline-5-carboxylate + NADPH + H+ (R01251, EC 1.5.1.2). Catalysed by pyrroline-5-carboxylate reductase: pycr1b (124391660), pycr3 (124401277).

## Cysteine biosynthesis, homocysteine + serine => cysteine (module M00338, complete in this genome)
1. L-Serine + L-Homocysteine => L-Cystathionine. L-Serine + L-Homocysteine <=> L-Cystathionine + H2O (R01290, EC 4.2.1.22). Catalysed by cystathionine beta-synthase: cbsa (124378308), 124383202.
2. L-Cystathionine => L-Cysteine. L-Cystathionine + H2O <=> L-Cysteine + Ammonia + 2-Oxobutanoate (R01001, EC 4.4.1.1). Catalysed by cystathionine gamma-lyase: cth (124391442).

## Further reactions
- 3-Methyl-2-oxobutanoic acid <=> L-Valine. L-Valine + 2-Oxoglutarate <=> 3-Methyl-2-oxobutanoic acid + L-Glutamate (R01214, EC 2.6.1.42). Catalysed by branched-chain amino acid aminotransferase: bcat2 (124396732), bcat1 (124401022).
- (S)-3-Methyl-2-oxopentanoic acid <=> L-Isoleucine. L-Isoleucine + 2-Oxoglutarate <=> (S)-3-Methyl-2-oxopentanoic acid + L-Glutamate (R02199, EC 2.6.1.42). Catalysed by branched-chain amino acid aminotransferase: bcat2, bcat1.
- L-Homocysteine => L-Methionine. 5-Methyltetrahydrofolate + L-Homocysteine <=> Tetrahydrofolate + L-Methionine (R00946, EC 2.1.1.13). Catalysed by 5-methyltetrahydrofolate--homocysteine methyltransferase: mtr (124389322).
- L-Glutamate => N-Acetyl-L-glutamate. Acetyl-CoA + L-Glutamate <=> CoA + N-Acetyl-L-glutamate (R00259, EC 2.3.1.1). Catalysed by N-acetylglutamate synthase: nags (124397392).
- L-Threonine => 2-Oxobutanoate. L-Threonine <=> 2-Oxobutanoate + Ammonia (R00996, EC 4.3.1.19). Catalysed by threonine dehydratase: 124395227; L-serine/L-threonine ammonia-lyase: 124381026, sdsl (124390492).
- L-Methionine => S-Adenosyl-L-methionine. Orthophosphate + Diphosphate + S-Adenosyl-L-methionine <=> ATP + L-Methionine + H2O (R00177, EC 2.5.1.6). Catalysed by S-adenosylmethionine synthetase: mat2ab (124381022), mat2al (124393107), mat2aa (124393902), mat1a (124398300), mat2b (124398328).
- N-Acetylornithine => L-Ornithine. N-Acetylornithine + H2O <=> Acetate + L-Ornithine (R00669, EC 3.5.1.14). Catalysed by aminoacylase: 124402449.
- D-Fructose 6-phosphate <=> D-Fructose 1,6-bisphosphate. ATP + D-Fructose 6-phosphate <=> ADP + D-Fructose 1,6-bisphosphate (R00756, EC 2.7.1.11). Catalysed by 6-phosphofructokinase 1: pfkla (124382822), pfkpa (124383982), pfklb (124391414).
- D-Fructose 1,6-bisphosphate <=> D-Glyceraldehyde 3-phosphate. D-Fructose 1,6-bisphosphate <=> Glycerone phosphate + D-Glyceraldehyde 3-phosphate (R01068, EC 4.1.2.13). Catalysed by fructose-bisphosphate aldolase, class I: aldob (124386349), aldoab (124389257), aldoca (124394683), aldocb (124397988).
- Phenylpyruvate => L-Phenylalanine. L-Phenylalanine + 2-Oxoglutarate <=> Phenylpyruvate + L-Glutamate (R00694, EC 2.6.1.1). Catalysed by aspartate aminotransferase, cytoplasmic: got1 (124376080), got1l1 (124399647); aspartate aminotransferase, mitochondrial: got2a (124396159).
- 3-(4-Hydroxyphenyl)pyruvate => L-Tyrosine. L-Tyrosine + 2-Oxoglutarate <=> 3-(4-Hydroxyphenyl)pyruvate + L-Glutamate (R00734, EC 2.6.1.1). Catalysed by aspartate aminotransferase, cytoplasmic: got1, got1l1; aspartate aminotransferase, mitochondrial: got2a.
- D-Ribose 5-phosphate => 5-Phospho-alpha-D-ribose 1-diphosphate. ATP + D-Ribose 5-phosphate <=> AMP + 5-Phospho-alpha-D-ribose 1-diphosphate (R01049, EC 2.7.6.1). Catalysed by ribose-phosphate pyrophosphokinase: 124378313, prps1a (124379195), 124386459, 124401132, 124401137.
- Pyruvate => Oxaloacetate. ATP + Pyruvate + HCO3- <=> ADP + Orthophosphate + Oxaloacetate (R00344, EC 6.4.1.1). Catalysed by pyruvate carboxylase: pcxb (124386938), pcxa (124398036).
- L-Aspartate <=> Oxaloacetate. L-Aspartate + 2-Oxoglutarate <=> Oxaloacetate + L-Glutamate (R00355, EC 2.6.1.1). Catalysed by aspartate aminotransferase, cytoplasmic: got1, got1l1; aspartate aminotransferase, mitochondrial: got2a.
- L-Aspartate => L-Asparagine. ATP + L-Aspartate + L-Glutamine + H2O <=> AMP + Diphosphate + L-Asparagine + L-Glutamate (R00578, EC 6.3.5.4). Catalysed by asparagine synthase (glutamine-hydrolysing): asns (124382180).
- L-Glutamate => L-Glutamine. ATP + L-Glutamate + Ammonia <=> ADP + Orthophosphate + L-Glutamine (R00253, EC 6.3.1.2). Catalysed by glutamine synthetase: glulb (124391434), 124397748, 124397987, glula (124403207).
- L-Threonine <=> Glycine. L-Threonine <=> Glycine + Acetaldehyde (R00751, EC 4.1.2.48). Catalysed by threonine aldolase: tha1 (124388669).
- Glycine <=> L-Serine. 5,10-Methylenetetrahydrofolate + Glycine + H2O <=> Tetrahydrofolate + L-Serine (R00945, EC 2.1.2.1). Catalysed by glycine hydroxymethyltransferase: shmt1 (124376054), shmt2 (124388464).
- L-Serine => Pyruvate. L-Serine <=> Pyruvate + Ammonia (R00220, EC 4.3.1.17, 4.3.1.19). Catalysed by threonine dehydratase: 124395227; L-serine/L-threonine ammonia-lyase: 124381026, sdsl.
- 2-Oxoglutarate <=> L-Glutamate. L-Alanine + 2-Oxoglutarate <=> Pyruvate + L-Glutamate (R00258, EC 2.6.1.2). Catalysed by alanine transaminase: gpt2 (124380087), 124387814, si:ch211-217a12.1 (124388953), gpt (124402788).
- (S)-1-Pyrroline-5-carboxylate => L-Proline. L-Proline + NAD+ <=> (S)-1-Pyrroline-5-carboxylate + NADH + H+ (R01248, EC 1.5.1.2). Catalysed by pyrroline-5-carboxylate reductase: pycr1b, pycr3.
- L-Phenylalanine => L-Tyrosine. Tetrahydrobiopterin + L-Phenylalanine + Oxygen <=> Dihydrobiopterin + L-Tyrosine + H2O (R01795, EC 1.14.16.1). Catalysed by phenylalanine-4-hydroxylase: pah (124401781).
- L-Leucine <=> 4-Methyl-2-oxopentanoate. L-Leucine + 2-Oxoglutarate <=> 4-Methyl-2-oxopentanoate + L-Glutamate (R01090, EC 2.6.1.42). Catalysed by branched-chain amino acid aminotransferase: bcat2, bcat1.

## Modules complete in this genome
- Serine biosynthesis, glycerate-3P => serine (M00020)
- Urea cycle (M00029)
- Cysteine biosynthesis, homocysteine + serine => cysteine (M00338)
- Citrate cycle, first carbon oxidation, oxaloacetate => 2-oxoglutarate (M00010)
- Glycolysis, core module involving three-carbon compounds (M00002)
- PRPP biosynthesis, ribose-5P => PRPP (M00005)
- Pentose phosphate pathway, non-oxidative phase, fructose-6P => ribose-5P (M00007)
- Proline biosynthesis, glutamate => proline (M00015)
- Arginine biosynthesis, ornithine => arginine (M00844)
